Folate metabolism in Enterococcus faecalis TX1322
Subsystem of AGORA2 Enterococcus faecalis TX1322, a genome-scale metabolic model of Enterococcus faecalis TX1322, version 2.01. It holds 19 reactions and 16 genes.

- 7,8-dihydroneopterin 3-triphosphate(4-) + 3 H2O -> Dihydroneopterin + 2 H+ + 3 phosphate in the cytosol. alkaline phosphatase (Dihydroneopterin) (EC 3.1.3.1), encoded by 525278.3.peg.1647.
- Dihydroneopterin -> 2-Amino-4-hydroxy-6-hydroxymethyl-7,8-dihydropteridine + glycolaldehyde in the cytosol. dihydroneopterin aldolase (EC 4.1.2.25), encoded by 525278.3.2018_7.peg.
- 2-Amino-4-hydroxy-6-hydroxymethyl-7,8-dihydropteridine + 4-Aminobenzoate -> Dihydropteroate + H2O in the cytosol. dihydropteroate synthase (EC 2.5.1.15), encoded by 525278.3.peg.2022.
- ATP + Dihydropteroate + L-glutamate -> ADP + 7,8-Dihydrofolate + H+ + phosphate in the cytosol. dihydrofolate synthase (EC 6.3.2.12), encoded by 525278.3.2283_11_19.peg.
- 7,8-Dihydrofolate + NADP+ <-> Folate + NADPH in the cytosol. dihydrofolate reductase (EC 1.5.1.3), encoded by 525278.3.peg.2435 or 525278.3.peg.522.
- 7,8-Dihydrofolate + H+ + NADPH <-> NADP+ + 5,6,7,8-Tetrahydrofolate in the cytosol. Dihydrofolate Reductase (EC 1.5.1.3), encoded by 525278.3.2435_12.peg or 525278.3.522_12.peg.
- ATP + L-glutamate + 5,6,7,8-Tetrahydrofolate -> ADP + H+ + phosphate + Tetrahydrofolyl-[Glu](2) in the cytosol. TetrahydrofolateL-glutamate gamma-ligase (ADP-forming) (EC 6.3.2.17), encoded by 525278.3.2283_11_19.peg.
- ATP + Formate + 5,6,7,8-Tetrahydrofolate -> 10-Formyltetrahydrofolate + ADP + phosphate in the cytosol. Formate-Tetrahydrofolate Ligase (EC 6.3.2.17), encoded by 525278.3.peg.381.
- 10-Formyltetrahydrofolate + ATP + 4 L-glutamate -> 10-formyltetrahydrofolate-[Glu](5) + ADP + 3 H2O + H+ + phosphate in the cytosol. Folylpolyglutamate Synthetase (10Fthf) (EC 6.3.2.17), encoded by 525278.3.peg.2283.
- H2O + 5,10-Methenyltetrahydrofolate <-> 10-Formyltetrahydrofolate + H+ in the cytosol. Methenyltetrahydrofolate Cyclohydrolase (EC 3.5.4.9), encoded by 525278.3.peg.1821 or 525278.3.peg.381.
- 2-Amino-4-hydroxy-6-hydroxymethyl-7,8-dihydropteridine + ATP -> 2-Amino-4-hydroxy-6-hydroxymethyl-7,8-dihydropteridine diphosphate + AMP + H+ in the cytosol. 2-amino-4-hydroxy-6-hydroxymethyldihydropteridine diphosphokinase (EC 2.7.6.3), encoded by 525278.3.2019.peg.
- 2-Amino-4-hydroxy-6-hydroxymethyl-7,8-dihydropteridine diphosphate + 4-Aminobenzoate -> Dihydropteroate + Diphosphate in the cytosol. dihydropteroate synthase (EC 2.5.1.15), encoded by 525278.3.2022.peg.
- meso-2,6-Diaminoheptanedioate + H2O + NADP+ <-> H+ + L-2-Amino-6-oxopimelate + NADPH + Ammonium in the cytosol. Meso-diaminopimelate D-dehydrogenase (EC 1.4.1.16), encoded by 525278.3.594.peg.
- 5-formyltetrahydrofolate(2-) + ATP -> ADP + 5,10-Methenyltetrahydrofolate + phosphate in the cytosol. 5-Formethyltetrahydrofolate Cyclo-Ligase (EC 6.3.3.2), encoded by 525278.3.peg.340.
- 5,10-Methylenetetrahydrofolate + NADP+ <-> 5,10-Methenyltetrahydrofolate + NADPH in the cytosol. Methylenetetrahydrofolate Dehydrogenase (NADP) (EC 1.5.1.5), encoded by 525278.3.peg.1821.
- GTP + H2O -> Formamidopyrimidine nucleoside triphosphate in the cytosol. GTP 7, 8-8, 9-Dihydrolase (EC 3.5.4.16), encoded by 525278.3.peg.2020.
- Formamidopyrimidine nucleoside triphosphate + H2O -> 2,5-Diaminopyrimidine nucleoside triphosphate + Formate + H+ in the cytosol. Formamidopyrimidine Nucleoside Triphosphate 7, 8-8, 9-Dihydrolase (EC 3.5.4.16), encoded by 525278.3.peg.2020.
- 2,5-Diaminopyrimidine nucleoside triphosphate -> 2,5-Diamino-6-(5-triphosphoryl-3,4-trihydroxy-2-oxopentyl)- amino-4-oxopyrimidine in the cytosol. GTP 7, 8-8, 9-Dihydrolase (EC 3.5.4.16), encoded by 525278.3.peg.2020.
- 7,8-dihydroneopterin 3-triphosphate(4-) + H2O -> 2,5-Diamino-6-(5-triphosphoryl-3,4-trihydroxy-2-oxopentyl)- amino-4-oxopyrimidine in the cytosol. 2-Amino-4-Hydroxy-6- (Erythro-1, 2, 3-Trihydroxypropyl) Dihydropteridine Triphosphate 7, 8-8, 9-Dihydrolase (EC 3.5.4.16), encoded by 525278.3.peg.2020.

Genes: 525278.3.peg.1647, 525278.3.594.peg, 525278.3.peg.2435, 525278.3.peg.522, 525278.3.2435_12.peg, 525278.3.522_12.peg, 525278.3.2283_11_19.peg, 525278.3.2018_7.peg, 525278.3.peg.2022, 525278.3.2022.peg, 525278.3.peg.2283, 525278.3.peg.340, 525278.3.peg.381, 525278.3.2019.peg, 525278.3.peg.1821, 525278.3.peg.2020